sucrose biosynthesis I (from photosynthesis) in an organism or community that the file does not name
Subsystem of output_orthofinder_from_HS (PaulineGHG/aucomana), a genome-scale metabolic model of an organism or community that the file does not name. It holds 5 reactions and 11 genes.

- β-D-fructose 1,6-bisphosphate ⇌ glycerone phosphate + D-glyceraldehyde 3-phosphate in the cytosol. fructose-bisphosphate aldolase, class II family, encoded by (EC042_3134) or (EC042_2329) or (EC042_1939).
- D-glyceraldehyde 3-phosphate + phosphate + NAD+ ⇌ 3-phospho-D-glyceroyl phosphate + NADH + H+ in the cytosol. glyceraldehyde-3-phosphate dehydrogenase (phosphorylating), encoded by (EC042_1547) or (EC042_1945).
- 3-phospho-D-glycerate + ATP ⇌ 3-phospho-D-glyceroyl phosphate + ADP in the cytosol. phosphoglycerate kinase, encoded by EC042_3135.
- β-D-fructose 1,6-bisphosphate + H2O → phosphate + β-D-fructofuranose 6-phosphate in the cytosol. fructose-1,6-bisphosphatase, encoded by (EC042_3139) or (EC042_0785) or (EC042_4710) or (EC042_4299).
- D-glucopyranose 6-phosphate ⇌ β-D-fructofuranose 6-phosphate in the cytosol. glucose-6-phosphate isomerase, encoded by EC042_4395.

Genes: EC042_3134, EC042_2329, EC042_1939, EC042_3139, EC042_0785, EC042_4710, EC042_4299, EC042_1547, EC042_1945, EC042_4395, EC042_3135